One subsystem of . (ModelSEED/MicrobiomeNotebooks), a genome-scale metabolic model of [Clostridium] scindens ATCC 35704: 21 reactions and 19 genes.
The model file names no subsystems; reactions are grouped by the subsystem or pathway that their identifiers have in BiGG, VMH, KEGG or MetaCyc, so a group may be only a fragment of its pathway.

- Acetyl-CoA + L-Serine => CoA + O-Acetyl-L-serine in the cytosol. acetyl-CoA:L-serine O-acetyltransferase (EC 2.3.1.30), encoded by AHPNMI_10625.
- H2S + O-Acetyl-L-serine => Acetate + L-Cysteine in the cytosol. O3-acetyl-L-serine:hydrogen-sulfide 2-amino-2-carboxyethyltransferase (EC 2.5.1.47, 2.5.1.65), encoded by AHPNMI_06205 or AHPNMI_13335.
- L-Cysteine + O-Acetyl-L-homoserine <=> Acetate + H+ + Cystathionine in the cytosol. O-Acetyl-L-homoserine succinate-lyase (adding cysteine) (EC 2.5.1.48), encoded by AHPNMI_09040.
- 2-Oxoglutarate + L-Cysteine <=> L-Glutamate + Mercaptopyruvate in the cytosol. L-Cysteine:2-oxoglutarate aminotransferase (EC 2.6.1.1, 2.6.1.3), encoded by AHPNMI_05725 or AHPNMI_09805 or AHPNMI_10585 or AHPNMI_17065.
- 2-Oxoglutarate + L-Cysteate <=> L-Glutamate + 3-Sulfopyruvate in the cytosol. L-Cysteate:2-oxoglutarate aminotransferase (EC 2.6.1.1), encoded by AHPNMI_05725 or AHPNMI_09805 or AHPNMI_10585 or AHPNMI_17065.
- L-Cysteine + O-Succinyl-L-homoserine => Succinate + H+ + (2R)-2-azaniumyl-4-{[(2R)-2-azaniumyl-2-carboxylatoethyl]sulfanyl}butanoate in the cytosol. O-Succinyl-L-homoserine succinate-lyase (adding cysteine) (EC 2.5.1.48, 4.2.99.9), encoded by AHPNMI_09040 or AHPNMI_06200 or AHPNMI_08650.
- L-Cysteine + O-Acetyl-L-homoserine => Acetate + H+ + (2R)-2-azaniumyl-4-{[(2R)-2-azaniumyl-2-carboxylatoethyl]sulfanyl}butanoate in the cytosol. RXN-721, encoded by AHPNMI_09040.
- H2O + 5-Methylthioadenosine <=> Adenine + 5-Methylthio-D-ribose in the cytosol. Methylthioadenosine methylthioribohydrolase (EC 3.2.2.16, 3.2.2.9), encoded by (AHPNMI_15995 or AHPNMI_17565) and (AHPNMI_15995 or AHPNMI_17565).
- H2O + S-Adenosyl-homocysteine <=> Adenine + S-Ribosylhomocysteine in the cytosol. S-Adenosyl-L-homocysteine homocysteinylribohydrolase (EC 3.2.2.9), encoded by AHPNMI_15995 or AHPNMI_17565.
- S-Ribosylhomocysteine => Homocysteine + N-(3-Oxododecanoyl)homoserine lactone in the cytosol. S-(5-deoxy-D-ribos-5-yl)-L-homocysteine homocysteine-lyase[(4S)-4,5-dihydroxypentan-2,3-dione-forming] (EC 4.4.1.21), encoded by AHPNMI_10325.
- Homocysteine + 5-Methyltetrahydrofolate <=> L-Methionine + Tetrahydrofolate in the cytosol. 5-Methyltetrahydrofolate:L-homocysteine S-methyltransferase (EC 2.1.1.13), encoded by AHPNMI_09440 or AHPNMI_09445.
- H2O + ATP + L-Methionine => Phosphate + PPi + S-Adenosyl-L-methionine + H+ in the cytosol. ATP:L-methionine S-adenosyltransferase (EC 2.5.1.6), encoded by AHPNMI_16990.
- ATP + 5-Methylthio-D-ribose => ADP + H+ + methylthioribose-1-phosphate in the cytosol. ATP:S5-methyl-5-thio-D-ribose 1-phosphotransferase (EC 2.7.1.100), encoded by AHPNMI_05240.
- methylthioribose-1-phosphate <=> methylthioribulose-1-phosphate in the cytosol. 5-Methylthio-5-deoxy-D-ribose-1-phosphate ketol-isomerase (EC 5.3.1.23), encoded by AHPNMI_05245.
- H2S2O3 + O-Acetyl-L-homoserine + trdrd => Acetate + H+ + Sulfite + Homocysteine + trdox in the cytosol. O-acetyl-L-homoserine acetate-lyase (L-homocysteine forming), encoded by AHPNMI_06200 or AHPNMI_08650.
- NH3 + Pyruvate + Sulfite => H2O + L-Cysteate in the cytosol. L-cysteate bisulfite-lyase (deaminating) (EC 4.4.1.25), no gene assigned.
- H2S + O-Acetyl-L-homoserine => Acetate + Homocysteine in the cytosol. O-acetyl-L-homoserine:hydrogen sulfide S-(3-amino-3-carboxypropyl)transferase (EC 2.5.1.49, 4.2.99.10), encoded by AHPNMI_06200 or AHPNMI_08650.
- Succinyl-CoA + L-Homoserine => CoA + O-Succinyl-L-homoserine in the cytosol. Succinyl-CoA:L-homoserine O-succinyltransferase (EC 2.3.1.46), encoded by AHPNMI_10495.
- H2S + O-Succinyl-L-homoserine => Succinate + Homocysteine in the cytosol. O4-succinyl-L-homoserine:hydrogen sulfide S-(3-amino-3-carboxypropyl)transferase (EC 2.5.1.-, 2.5.1.48), encoded by AHPNMI_09040 or AHPNMI_06200 or AHPNMI_08650.
- H2O + O-Succinyl-L-homoserine => NH3 + Succinate + H+ + 2-Oxobutyrate in the cytosol. O-Succinyl-L-homoserine succinate-lyase (deaminating; 2-oxobutanoate-forming) (EC 2.5.1.48, 4.3.1.-), encoded by AHPNMI_09040.
- H+ + 5-Methylthioadenosine + 1-Aminocyclopropane-1-carboxylate => S-Adenosyl-L-methionine in the cytosol. S-adenosyl-L-methionine methylthioadenosine-lyase (1-aminocyclopropane-1-carboxylate-forming) (EC 4.4.1.14), no gene assigned.

Genes: AHPNMI_10625, AHPNMI_15995, AHPNMI_17565, AHPNMI_06205, AHPNMI_13335, AHPNMI_05245, AHPNMI_09040, AHPNMI_06200, AHPNMI_08650, AHPNMI_16990, AHPNMI_05725, AHPNMI_09805, AHPNMI_10585, AHPNMI_17065, AHPNMI_05240, AHPNMI_09440, AHPNMI_09445, AHPNMI_10495, AHPNMI_10325

Subsystem: Cysteine and methionine metabolism